Glyoxylate Metabolism in an organism or community that the file does not name
Subsystem of F3R08 (sirno/niche_expansion_data), a genome-scale metabolic model of an organism or community that the file does not name. It holds 4 reactions and 3 genes.
The model file names no subsystems; reactions are grouped by the subsystem or pathway that their identifiers have in BiGG, VMH, KEGG or MetaCyc, so a group may be only a fragment of its pathway.

reaction | equation | compartment | EC | gene rule | PMID
GLXCL: Glyoxalate carboligase | 2 Glyoxylate + H+ → 2-Hydroxy-3-oxopropanoate + CO2 | cytosol | 4.1.1.47 | SEED_fig_6666666_304738_peg_629 | -
GLYCK: Glycerate kinase | ATP + (R)-Glycerate → 3-Phospho-D-glycerate + ADP + H+ | cytosol | 2.7.1.31 | SEED_fig_6666666_304738_peg_2879 | -
GLYCLTDx: Glycolate dehydrogenase (NAD) | Glyoxylate + H+ + NADH → Glycolate + NAD+ | cytosol | 1.1.1.79 | SEED_fig_6666666_304738_peg_3361 | -
GLYCLTDy: Glycolate dehydrogenase (NADP) | Glyoxylate + H+ + NADPH → Glycolate + NADP+ | cytosol | 1.1.1.79 | SEED_fig_6666666_304738_peg_3361 | -

Genes: SEED_fig_6666666_304738_peg_629, SEED_fig_6666666_304738_peg_2879, SEED_fig_6666666_304738_peg_3361